One subsystem of Path2Models BMID000000141224, a genome-scale metabolic model of Sinorhizobium medicae (strain WSM419): 4 reactions and 7 genes.
The model assigns no subsystems; reactions are grouped by the KEGG pathway of their KEGG reaction, so a group may be only a fragment of its pathway. Arrows are two-way because the pipeline did not curate directions.

1. Digalactosylceramide galactohydrolase, EC 3.2.1.22
   H2O + lactosyl-N-acylsphingosine <-> D-galactosyl-N-acylsphingosine + D-galactopyranose  (intracellular)
   Genes: Smed_4139 or Smed_4144

2. Sulfatide sulfohydrolase, EC 3.1.6.1, 3.1.6.8
   2 H(+) + D-galactosyl-N-acylsphingosine + sulfate <-> galactosylceramide sulfate + H2O  (intracellular)
   Genes: Smed_1239 or Smed_2065 or Smed_3791 or Smed_3805

3. R06099, EC 3.2.1.23
   H2O + lactosyl-N-acylsphingosine <-> beta-D-glucosyl-(1<->1)-ceramide + D-galactopyranose  (intracellular)
   Genes: Smed_4133

4. UDP-galactose:beta-D-glucosyl-(1<->1)-ceramide beta-1,4-galactosyltransferase, EC 2.4.1.274, 2.4.1.275
   H(+) + UDP + lactosyl-N-acylsphingosine <-> beta-D-glucosyl-(1<->1)-ceramide + UDP-alpha-D-galactose  (intracellular)
   Genes: Smed_4133

Genes: Smed_4139, Smed_4144, Smed_4133, Smed_1239, Smed_2065, Smed_3791, Smed_3805

Subsystem: Sphingolipid metabolism